Reactions with no subsystem in an organism or community that the file does not name (part 7 of 119)
Subsystem of pcSecKmarx_NG (edkerk/pcSecYeastSpecies), a genome-scale metabolic model of an organism or community that the file does not name. It holds 17609 reactions and 738 genes.

1208. r_KLMA_10009_peptide_translation
   1023 ATP + 2046 H2O + 1023 GTP + 40 Val-tRNA(Val) + 37 Ile-tRNA(Ile) + 55 Leu-tRNA(Leu) + 15 Trp-tRNA(Trp) + 18 Met-tRNA(Met) + 8 Cys-tRNA(Cys) + 11 His-tRNA(His) + 17 Tyr-tRNA(Tyr) + 49 Ala-tRNA(Ala) + 12 Asn-tRNA(Asn) + 17 Gln-tRNA(Gln) + 47 Gly-tRNA(Gly) + 17 Lys-tRNA(Lys) + 37 Phe-tRNA(Phe) + 23 Pro-tRNA(Pro) + 50 Ser-tRNA(Ser) + 24 Thr-tRNA(Thr) + 9 Asp-tRNA(Asp) + 14 s_0428 + 11 s_0748 → 2046 H+ + 1023 ADP + 2046 phosphate + 1023 GDP + 40 tRNA(Val), cytoplasmic + 37 tRNA(Ile), cytoplasmic + 55 tRNA(Leu), cytoplasmic + 15 tRNA(Trp), cytoplasmic + 18 tRNA(Met), cytoplasmic + 8 tRNA(Cys), cytoplasmic + 11 tRNA(His), cytoplasmic + 17 tRNA(Tyr), cytoplasmic + 49 tRNA(Ala), cytoplasmic + 12 tRNA(Asn), cytoplasmic + 17 tRNA(Gln), cytoplasmic + 47 tRNA(Gly), cytoplasmic + 17 tRNA(Lys), cytoplasmic + 37 tRNA(Phe), cytoplasmic + 23 tRNA(Pro), cytoplasmic + 50 tRNA(Ser), cytoplasmic + 24 tRNA(Thr), cytoplasmic + 9 tRNA(Asp), cytoplasmic + KLMA 10009 peptide + 14 s_1583 + 11 s_1591  (cytoplasm)

1209. KLMA_10009 signal peptide recognition (KLMA_10009_co_translation_TC_sec_SRPC_complex)
   KLMA 10009 peptide → KLMA 10009 translocate 1  (cytoplasm)

1210. KLMA_10009 signal peptide recognition (KLMA_10009_co_translation_TC_sec_SRC_complex)
   KLMA 10009 translocate 1 → KLMA 10009 translocate 2  (cytoplasm)

1211. Biding of KLMA_10009-SRPC-SRC to the translocator SEC61C SRCPC and SRC dissociation (KLMA_10009_co_translation_TC_sec_SEC61C_complex)
   2 H2O + 2 GTP + KLMA 10009 translocate 2 → H+ + 2 phosphate + 2 GDP + KLMA 10009 translocate 3  (cytoplasm)

1212. Biding of KLMA_10009-SRPC-SRC to the translocator SEC61C alternative SRCPC and SRC dissociation (KLMA_10009_co_translation_TC_sec_SSH1C_complex)
   2 H2O + 2 GTP + KLMA 10009 translocate 2 → H+ + 2 phosphate + 2 GDP + KLMA 10009 translocate 3  (cytoplasm)

1213. L-Asparagine:tRNA(Asn) ligase (AMP-forming) (r_1103_2)
   ATP + L-asparagine + tRNA(Asn), cytoplasmic → AMP + diphosphate + Asn-tRNA(Asn)  (cytoplasm)
   Genes: KLMA_10564

1214. r_KLMA_10010_peptide_translation
   1241 ATP + 2482 H2O + 1241 GTP + 54 Val-tRNA(Val) + 50 Ile-tRNA(Ile) + 57 Leu-tRNA(Leu) + 18 Trp-tRNA(Trp) + 28 Met-tRNA(Met) + 11 Cys-tRNA(Cys) + 6 His-tRNA(His) + 32 Tyr-tRNA(Tyr) + 44 Ala-tRNA(Ala) + 21 Asn-tRNA(Asn) + 22 Gln-tRNA(Gln) + 40 Gly-tRNA(Gly) + 35 Lys-tRNA(Lys) + 34 Phe-tRNA(Phe) + 21 Pro-tRNA(Pro) + 47 Ser-tRNA(Ser) + 37 Thr-tRNA(Thr) + 22 Asp-tRNA(Asp) + 19 s_0428 + 22 s_0748 → 2482 H+ + 1241 ADP + 2482 phosphate + 1241 GDP + 54 tRNA(Val), cytoplasmic + 50 tRNA(Ile), cytoplasmic + 57 tRNA(Leu), cytoplasmic + 18 tRNA(Trp), cytoplasmic + 28 tRNA(Met), cytoplasmic + 11 tRNA(Cys), cytoplasmic + 6 tRNA(His), cytoplasmic + 32 tRNA(Tyr), cytoplasmic + 44 tRNA(Ala), cytoplasmic + 21 tRNA(Asn), cytoplasmic + 22 tRNA(Gln), cytoplasmic + 40 tRNA(Gly), cytoplasmic + 35 tRNA(Lys), cytoplasmic + 34 tRNA(Phe), cytoplasmic + 21 tRNA(Pro), cytoplasmic + 47 tRNA(Ser), cytoplasmic + 37 tRNA(Thr), cytoplasmic + 22 tRNA(Asp), cytoplasmic + KLMA 10010 peptide + 19 s_1583 + 22 s_1591  (cytoplasm)

1215. KLMA_10010_Post_translation_PSTA_sec_RAC_complex
   KLMA 10010 peptide → KLMA 10010 translocate 1  (cytoplasm)

1216. KLMA_10010_Post_translation_PSTA_sec_Ssa1_Ydj1_Snl1_complex
   ATP + H2O + KLMA 10010 translocate 1 → H+ + ADP + phosphate + KLMA 10010 translocate 2  (cytoplasm)

1217. KLMA_10010_Post_translation_PSTA_sec_SEC61SEC63C_complex
   KLMA 10010 translocate 2 → KLMA 10010 translocate 3  (cytoplasm)

1218. L-Aspartate:tRNA(Asp) ligase (AMP-forming) (r_1113_1)
   ATP + L-aspartate + tRNA(Asp), cytoplasmic → AMP + diphosphate + Asp-tRNA(Asp)  (cytoplasm)
   Genes: KLMA_10670

1219. r_KLMA_10012_peptide_translation
   2553 ATP + 5106 H2O + 2553 GTP + 80 Val-tRNA(Val) + 100 Ile-tRNA(Ile) + 99 Leu-tRNA(Leu) + 7 Trp-tRNA(Trp) + 19 Met-tRNA(Met) + 25 Cys-tRNA(Cys) + 23 His-tRNA(His) + 43 Tyr-tRNA(Tyr) + 76 Ala-tRNA(Ala) + 61 Asn-tRNA(Asn) + 40 Gln-tRNA(Gln) + 123 Gly-tRNA(Gly) + 91 Lys-tRNA(Lys) + 56 Phe-tRNA(Phe) + 55 Pro-tRNA(Pro) + 85 Ser-tRNA(Ser) + 80 Thr-tRNA(Thr) + 65 Asp-tRNA(Asp) + 53 s_0428 + 95 s_0748 → 5106 H+ + 2553 ADP + 5106 phosphate + 2553 GDP + 80 tRNA(Val), cytoplasmic + 100 tRNA(Ile), cytoplasmic + 99 tRNA(Leu), cytoplasmic + 7 tRNA(Trp), cytoplasmic + 19 tRNA(Met), cytoplasmic + 25 tRNA(Cys), cytoplasmic + 23 tRNA(His), cytoplasmic + 43 tRNA(Tyr), cytoplasmic + 76 tRNA(Ala), cytoplasmic + 61 tRNA(Asn), cytoplasmic + 40 tRNA(Gln), cytoplasmic + 123 tRNA(Gly), cytoplasmic + 91 tRNA(Lys), cytoplasmic + 56 tRNA(Phe), cytoplasmic + 55 tRNA(Pro), cytoplasmic + 85 tRNA(Ser), cytoplasmic + 80 tRNA(Thr), cytoplasmic + 65 tRNA(Asp), cytoplasmic + KLMA 10012 peptide + 53 s_1583 + 95 s_1591  (cytoplasm)

1220. KLMA_10012 folding into c (KLMA_10012_folding_c)
   KLMA 10012 peptide → KLMA 10012 folding  (cytoplasm)

1221. r_0857_1_complex_formation
   KLMA 10012 folding → r 0857 1 complex  (cytoplasm)

1222. KLMA_10012 Misfolding (KLMA_10012_misfold_c)
   KLMA 10012 folding → KLMA 10012 misfolding  (cytoplasm)

1223. KLMA_10012 Misfolding (KLMA_10012_degradation_misfolding_c)
   KLMA 10012 misfolding → KLMA 10012 subunit  (cytoplasm)

1224. r_KLMA_10012_subunit_degradation
   1657 ATP + 1657 H2O + KLMA 10012 subunit → 1657 H+ + 1657 ADP + 1657 phosphate + 123 L-glycine + 85 L-serine + 95 L-glutamate + 40 L-glutamine + 65 L-aspartate + 76 L-alanine + 61 L-asparagine + 53 L-arginine + 80 L-threonine + 25 L-cysteine + 7 L-tryptophan + 19 L-methionine + 99 L-leucine + 80 L-valine + 100 L-isoleucine + 91 L-lysine + 55 L-proline + 23 L-histidine + 56 L-phenylalanine + 43 L-tyrosine  (cytoplasm)

1225. L-Asparagine amidohydrolase (r_0595)
   H2O + L-asparagine → ammonium + L-aspartate  (cytoplasm)
   Genes: KLMA_50345

1226. IMP:L-aspartate ligase (GDP-forming) (r_0473)
   GTP + IMP + L-aspartate → 3 H+ + phosphate + GDP + adenylo-succinate  (cytoplasm)
   Genes: KLMA_50610

1227. N6-(1,2-dicarboxyethyl)AMP AMP-lyase (fumarate-forming) (r_0468)
   adenylo-succinate → AMP + fumarate  (cytoplasm)
   Genes: KLMA_30075

1228. L-aspartate:ammonia ligase (AMP-forming) (r_0594_1)
   ATP + ammonium + L-aspartate → H+ + AMP + diphosphate + L-asparagine  (cytoplasm)
   Genes: KLMA_70281

1229. L-aspartate:ammonia ligase (AMP-forming) (r_0594_2)
   ATP + ammonium + L-aspartate → H+ + AMP + diphosphate + L-asparagine  (cytoplasm)
   Genes: KLMA_20665

1230. L-aspartate:L-glutamine amido-ligase (AMP-forming) (r_0596_1)
   ATP + H2O + L-glutamine + L-aspartate → H+ + AMP + diphosphate + L-glutamate + L-asparagine  (cytoplasm)
   Genes: KLMA_70281

1231. L-Phenylalanine:2-oxoglutarate aminotransferase (r_0800_1_rvs)
   L-glutamate + keto-phenylpyruvate → 2-oxoglutarate + L-phenylalanine  (cytoplasm)
   Genes: KLMA_20153

1232. L-erythro-4-hydroxyglutamate:2-oxoglutarate aminotransferase (r_0759_2)
   2-oxoglutarate + erythro-4-hydroxy-L-glutamic acid → H+ + L-glutamate + D-4-hydroxy-2-oxoglutarate  (cytoplasm)
   Genes: KLMA_40083

1233. L-Phenylalanine:2-oxoglutarate aminotransferase (r_0800_2_rvs)
   L-glutamate + keto-phenylpyruvate → 2-oxoglutarate + L-phenylalanine  (cytoplasm)
   Genes: KLMA_40083

1234. 5-Amino-2-oxopentanoate:2-oxoglutarate aminotransferase (r_0768_fwd)
   2-oxoglutarate + L-histidinol phosphate → L-glutamate + 3-(imidazol-4-yl)-2-oxopropyl dihydrogen phosphate  (cytoplasm)
   Genes: KLMA_80165

1235. D-erythro-1-(Imidazol-4-yl)glycerol 3-phosphate hydro-lyase (r_0769_rvs)
   H2O + 3-(imidazol-4-yl)-2-oxopropyl dihydrogen phosphate → D-erythro-1-(imidazol-4-yl)glycerol 3-phosphate  (cytoplasm)
   Genes: KLMA_50038

1236. D-erythro-1-(Imidazol-4-yl)glycerol 3-phosphate hydro-lyase (r_0769_fwd)
   D-erythro-1-(imidazol-4-yl)glycerol 3-phosphate → H2O + 3-(imidazol-4-yl)-2-oxopropyl dihydrogen phosphate  (cytoplasm)
   Genes: KLMA_50038

1237. L-Phenylalanine:2-oxoglutarate aminotransferase (r_0800_3_rvs)
   L-glutamate + keto-phenylpyruvate → 2-oxoglutarate + L-phenylalanine  (cytoplasm)
   Genes: KLMA_20259

1238. L-Phenylalanine:2-oxoglutarate aminotransferase (r_0800_1_fwd)
   2-oxoglutarate + L-phenylalanine → L-glutamate + keto-phenylpyruvate  (cytoplasm)
   Genes: KLMA_20153

1239. phenylpyruvate carboxy-lyase (phenylacetaldehyde-forming) (r_0799)
   H+ + keto-phenylpyruvate → carbon dioxide + phenylacetaldehyde  (cytoplasm)
   Genes: KLMA_20597

1240. Phenylacetaldehyde:NAD+ oxidoreductase (r_0801_1_fwd)
   H2O + NAD + phenylacetaldehyde → 2 H+ + NADH + phenylacetic acid  (cytoplasm)
   Genes: KLMA_20673

1241. Phenylacetaldehyde:NAD+ oxidoreductase (r_0801_1_rvs)
   2 H+ + NADH + phenylacetic acid → H2O + NAD + phenylacetaldehyde  (cytoplasm)
   Genes: KLMA_20673

1242. Phenylacetaldehyde:NAD+ oxidoreductase (r_0801_2_fwd)
   H2O + NAD + phenylacetaldehyde → 2 H+ + NADH + phenylacetic acid  (cytoplasm)
   Genes: KLMA_50012

1243. Phenylacetaldehyde:NAD+ oxidoreductase (r_0801_2_rvs)
   2 H+ + NADH + phenylacetic acid → H2O + NAD + phenylacetaldehyde  (cytoplasm)
   Genes: KLMA_50012

1244. Phenylacetaldehyde:NAD+ oxidoreductase (r_0801_3_fwd)
   H2O + NAD + phenylacetaldehyde → 2 H+ + NADH + phenylacetic acid  (cytoplasm)
   Genes: KLMA_40404

1245. Phenylacetaldehyde:NAD+ oxidoreductase (r_0801_3_rvs)
   2 H+ + NADH + phenylacetic acid → H2O + NAD + phenylacetaldehyde  (cytoplasm)
   Genes: KLMA_40404

1246. Phenylacetaldehyde:NAD+ oxidoreductase (r_0801_4_fwd)
   H2O + NAD + phenylacetaldehyde → 2 H+ + NADH + phenylacetic acid  (cytoplasm)
   Genes: KLMA_10742

1247. Phenylacetaldehyde:NAD+ oxidoreductase (r_0801_4_rvs)
   2 H+ + NADH + phenylacetic acid → H2O + NAD + phenylacetaldehyde  (cytoplasm)
   Genes: KLMA_10742

1248. Phenylacetaldehyde:NAD+ oxidoreductase (r_0801_5_fwd)
   H2O + NAD + phenylacetaldehyde → 2 H+ + NADH + phenylacetic acid  (cytoplasm)
   Genes: KLMA_20672

1249. Phenylacetaldehyde:NAD+ oxidoreductase (r_0801_5_rvs)
   2 H+ + NADH + phenylacetic acid → H2O + NAD + phenylacetaldehyde  (cytoplasm)
   Genes: KLMA_20672

1250. Aldehyde:NADP+ oxidoreductase (r_0803_1_fwd)
   H2O + NADP(+) + phenylacetaldehyde → 2 H+ + NADPH + phenylacetic acid  (cytoplasm)
   Genes: KLMA_20673

1251. Aldehyde:NADP+ oxidoreductase (r_0803_1_rvs)
   2 H+ + NADPH + phenylacetic acid → H2O + NADP(+) + phenylacetaldehyde  (cytoplasm)
   Genes: KLMA_20673

1252. trans-Dec-2-enoyl-CoA reductase (r_0301_fwd)
   NADP(+) + decanoyl-CoA → H+ + NADPH + trans-dec-2-enoyl-CoA  (cytoplasm)
   Genes: KLMA_60271

1253. (S)-Hydroxydecanoyl-CoA hydro-lyase (r_0291_rvs)
   H2O + trans-dec-2-enoyl-CoA → (R)-3-hydroxydecanoyl-CoA  (cytoplasm)
   Genes: KLMA_70426

1254. (S)-hydroxydecanoyl-CoA:NAD+ oxidoreductase (r_0289_1_fwd)
   NAD + (R)-3-hydroxydecanoyl-CoA → H+ + NADH + 3-oxodecanoyl-CoA  (cytoplasm)
   Genes: KLMA_70426

1255. (S)-hydroxydecanoyl-CoA:NAD+ oxidoreductase (r_0289_1_rvs)
   H+ + NADH + 3-oxodecanoyl-CoA → NAD + (R)-3-hydroxydecanoyl-CoA  (cytoplasm)
   Genes: KLMA_70426

1256. (S)-hydroxydecanoyl-CoA:NAD+ oxidoreductase (r_0289_2_fwd)
   NAD + (R)-3-hydroxydecanoyl-CoA → H+ + NADH + 3-oxodecanoyl-CoA  (cytoplasm)
   Genes: KLMA_30357

1257. (S)-hydroxydecanoyl-CoA:NAD+ oxidoreductase (r_0289_2_rvs)
   H+ + NADH + 3-oxodecanoyl-CoA → NAD + (R)-3-hydroxydecanoyl-CoA  (cytoplasm)
   Genes: KLMA_30357

1258. (S)-Hydroxydecanoyl-CoA hydro-lyase (r_0291_fwd)
   (R)-3-hydroxydecanoyl-CoA → H2O + trans-dec-2-enoyl-CoA  (cytoplasm)
   Genes: KLMA_70426

1259. trans-Dec-2-enoyl-CoA reductase (r_0301_rvs)
   H+ + NADPH + trans-dec-2-enoyl-CoA → NADP(+) + decanoyl-CoA  (cytoplasm)
   Genes: KLMA_60271

1260. trans-Dodec-2-enoyl-CoA reductase (r_0303_fwd)
   NADP(+) + lauroyl-CoA → H+ + NADPH + trans-dodec-2-enoyl-CoA  (cytoplasm)
   Genes: KLMA_60271

1261. (S)-3-Hydroxydodecanoyl-CoA hydro-lyase (r_0278_rvs)
   H2O + trans-dodec-2-enoyl-CoA → (R)-3-hydroxylauroyl-CoA  (cytoplasm)
   Genes: KLMA_70426

1262. (S)-3-Hydroxydodecanoyl-CoA hydro-lyase (r_0278_fwd)
   (R)-3-hydroxylauroyl-CoA → H2O + trans-dodec-2-enoyl-CoA  (cytoplasm)
   Genes: KLMA_70426

1263. trans-Dodec-2-enoyl-CoA reductase (r_0303_rvs)
   H+ + NADPH + trans-dodec-2-enoyl-CoA → NADP(+) + lauroyl-CoA  (cytoplasm)
   Genes: KLMA_60271

1264. Lauroyl-CoA:(acceptor) 2,3-oxidoreductase (r_0186_1)
   H+ + FAD + lauroyl-CoA → FADH2 + trans-dodec-2-enoyl-CoA  (cytoplasm)
   Genes: KLMA_60029

1265. Lauroyl-CoA:(acceptor) 2,3-oxidoreductase (r_0186_2)
   H+ + FAD + lauroyl-CoA → FADH2 + trans-dodec-2-enoyl-CoA  (cytoplasm)
   Genes: KLMA_20263

1266. trans-Hex-2-enoyl-CoA reductase (r_0305_rvs)
   NADP(+) + hexanoyl-CoA → H+ + NADPH + trans-hex-2-enoyl-CoA  (cytoplasm)
   Genes: KLMA_60271

1267. (S)-Hydroxyhexanoyl-CoA hydro-lyase (r_0299_rvs)
   H2O + trans-hex-2-enoyl-CoA → (S)-hydroxyhexanoyl-CoA  (cytoplasm)
   Genes: KLMA_70426

1268. (S)-hydroxyhexanoyl-CoA:NAD+ oxidoreductase (r_0297_1_fwd)
   NAD + (S)-hydroxyhexanoyl-CoA → H+ + NADH + 3-oxohexanoyl-CoA  (cytoplasm)
   Genes: KLMA_70426

1269. (S)-hydroxyhexanoyl-CoA:NAD+ oxidoreductase (r_0297_1_rvs)
   H+ + NADH + 3-oxohexanoyl-CoA → NAD + (S)-hydroxyhexanoyl-CoA  (cytoplasm)
   Genes: KLMA_70426

1270. (S)-hydroxyhexanoyl-CoA:NAD+ oxidoreductase (r_0297_2_fwd)
   NAD + (S)-hydroxyhexanoyl-CoA → H+ + NADH + 3-oxohexanoyl-CoA  (cytoplasm)
   Genes: KLMA_30357

1271. (S)-hydroxyhexanoyl-CoA:NAD+ oxidoreductase (r_0297_2_rvs)
   H+ + NADH + 3-oxohexanoyl-CoA → NAD + (S)-hydroxyhexanoyl-CoA  (cytoplasm)
   Genes: KLMA_30357

1272. (S)-Hydroxyhexanoyl-CoA hydro-lyase (r_0299_fwd)
   (S)-hydroxyhexanoyl-CoA → H2O + trans-hex-2-enoyl-CoA  (cytoplasm)
   Genes: KLMA_70426

1273. trans-Hex-2-enoyl-CoA reductase (r_0305_fwd)
   H+ + NADPH + trans-hex-2-enoyl-CoA → NADP(+) + hexanoyl-CoA  (cytoplasm)
   Genes: KLMA_60271

1274. trans-Oct-2-enoyl-CoA reductase (r_0307_fwd)
   NADP(+) + octanoyl-CoA → H+ + NADPH + trans-oct-2-enoyl-CoA  (cytoplasm)
   Genes: KLMA_60271

1275. (S)-Hydroxyoctanoyl-CoA hydro-lyase (r_0295_rvs)
   H2O + trans-oct-2-enoyl-CoA → (S)-3-hydroxyoctanoyl-CoA  (cytoplasm)
   Genes: KLMA_70426

1276. (S)-hydroxyoctanoyl-CoA:NAD+ oxidoreductase (r_0293_1_fwd)
   NAD + (S)-3-hydroxyoctanoyl-CoA → H+ + NADH + 3-oxooctanoyl-CoA  (cytoplasm)
   Genes: KLMA_70426

1277. (S)-hydroxyoctanoyl-CoA:NAD+ oxidoreductase (r_0293_1_rvs)
   H+ + NADH + 3-oxooctanoyl-CoA → NAD + (S)-3-hydroxyoctanoyl-CoA  (cytoplasm)
   Genes: KLMA_70426

1278. (S)-hydroxyoctanoyl-CoA:NAD+ oxidoreductase (r_0293_2_fwd)
   NAD + (S)-3-hydroxyoctanoyl-CoA → H+ + NADH + 3-oxooctanoyl-CoA  (cytoplasm)
   Genes: KLMA_30357

1279. (S)-hydroxyoctanoyl-CoA:NAD+ oxidoreductase (r_0293_2_rvs)
   H+ + NADH + 3-oxooctanoyl-CoA → NAD + (S)-3-hydroxyoctanoyl-CoA  (cytoplasm)
   Genes: KLMA_30357

1280. (S)-Hydroxyoctanoyl-CoA hydro-lyase (r_0295_fwd)
   (S)-3-hydroxyoctanoyl-CoA → H2O + trans-oct-2-enoyl-CoA  (cytoplasm)
   Genes: KLMA_70426

1281. trans-Oct-2-enoyl-CoA reductase (r_0307_rvs)
   H+ + NADPH + trans-oct-2-enoyl-CoA → NADP(+) + octanoyl-CoA  (cytoplasm)
   Genes: KLMA_60271

1282. trans-Tetradec-2-enoyl-CoA reductase (r_0309_fwd)
   NADP(+) + myristoyl-CoA → H+ + NADPH + trans-tetradec-2-enoyl-CoA  (cytoplasm)
   Genes: KLMA_60271

1283. (S)-3-Hydroxytetradecanoyl-CoA hydro-lyase (r_0285_rvs)
   H2O + trans-tetradec-2-enoyl-CoA → (S)-3-hydroxytetradecanoyl-CoA  (cytoplasm)
   Genes: KLMA_70426

1284. (S)-3-Hydroxytetradecanoyl-CoA:NAD+ oxidoreductase (r_0284_1_fwd)
   NAD + (S)-3-hydroxytetradecanoyl-CoA → H+ + NADH + 3-oxotetradecanoyl-CoA  (cytoplasm)
   Genes: KLMA_70426

1285. (S)-3-Hydroxytetradecanoyl-CoA:NAD+ oxidoreductase (r_0284_1_rvs)
   H+ + NADH + 3-oxotetradecanoyl-CoA → NAD + (S)-3-hydroxytetradecanoyl-CoA  (cytoplasm)
   Genes: KLMA_70426

1286. (S)-3-Hydroxytetradecanoyl-CoA:NAD+ oxidoreductase (r_0284_2_fwd)
   NAD + (S)-3-hydroxytetradecanoyl-CoA → H+ + NADH + 3-oxotetradecanoyl-CoA  (cytoplasm)
   Genes: KLMA_30357

1287. (S)-3-Hydroxytetradecanoyl-CoA:NAD+ oxidoreductase (r_0284_2_rvs)
   H+ + NADH + 3-oxotetradecanoyl-CoA → NAD + (S)-3-hydroxytetradecanoyl-CoA  (cytoplasm)
   Genes: KLMA_30357

1288. (S)-3-Hydroxytetradecanoyl-CoA hydro-lyase (r_0285_fwd)
   (S)-3-hydroxytetradecanoyl-CoA → H2O + trans-tetradec-2-enoyl-CoA  (cytoplasm)
   Genes: KLMA_70426

1289. trans-Tetradec-2-enoyl-CoA reductase (r_0309_rvs)
   H+ + NADPH + trans-tetradec-2-enoyl-CoA → NADP(+) + myristoyl-CoA  (cytoplasm)
   Genes: KLMA_60271

1290. Tetradecanoyl-CoA:(acceptor) 2,3-oxidoreductase (r_0187_1)
   H+ + FAD + myristoyl-CoA → FADH2 + trans-tetradec-2-enoyl-CoA  (cytoplasm)
   Genes: KLMA_60029

1291. Tetradecanoyl-CoA:(acceptor) 2,3-oxidoreductase (r_0187_2)
   H+ + FAD + myristoyl-CoA → FADH2 + trans-tetradec-2-enoyl-CoA  (cytoplasm)
   Genes: KLMA_20263

1292. myristoyl-CoA:acetylCoA C-myristoyltransferase (r_0276_fwd)
   acetyl-CoA + myristoyl-CoA → coenzyme A + 3-oxopalmitoyl-CoA  (cytoplasm)
   Genes: KLMA_20220

1293. (S)-3-Hydroxyhexadecanoyl-CoA:NAD+ oxidoreductase (r_0280_1_rvs)
   H+ + NADH + 3-oxopalmitoyl-CoA → NAD + (S)-3-hydroxypalmitoyl-CoA  (cytoplasm)
   Genes: KLMA_70426

1294. (S)-3-Hydroxyhexadecanoyl-CoA:NAD+ oxidoreductase (r_0280_2_fwd)
   NAD + (S)-3-hydroxypalmitoyl-CoA → H+ + NADH + 3-oxopalmitoyl-CoA  (cytoplasm)
   Genes: KLMA_30357

1295. (S)-3-Hydroxyhexadecanoyl-CoA:NAD+ oxidoreductase (r_0280_2_rvs)
   H+ + NADH + 3-oxopalmitoyl-CoA → NAD + (S)-3-hydroxypalmitoyl-CoA  (cytoplasm)
   Genes: KLMA_30357

1296. (S)-3-Hydroxyhexadecanoyl-CoA hydro-lyase (r_0282_fwd)
   (S)-3-hydroxypalmitoyl-CoA → H2O + hexadec-2-enoyl-CoA  (cytoplasm)
   Genes: KLMA_70426

1297. 4alpha-methylzymosterol-4-carboxylate[c]+NADP(+)[c]=>3-dehydro-4-methylzymosterol[c]+carbon dioxide[c]+H+[c]+NADPH[c] (r_0322)
   NADP(+) + 4alpha-methylzymosterol-4-carboxylate → carbon dioxide + H+ + NADPH + 3-dehydro-4-methylzymosterol  (cytoplasm)
   Genes: KLMA_40026

1298. 4alpha-methylzymosterol:NADP+ 3-oxidoreductase (r_0323)
   H+ + NADPH + 3-dehydro-4-methylzymosterol → NADP(+) + 4alpha-methylzymosterol  (cytoplasm)
   Genes: KLMA_40163

1299. 4alpha-methylzymosterol[c]+3 H+[c]+3 NADPH[c]+3 oxygen[c] => carbon dioxide[c]+4 H2O[c]+3 NADP(+)[c]+zymosterol[c] (r_0328)
   3 H+ + 3 NADPH + 3 oxygen + 4alpha-methylzymosterol → carbon dioxide + 4 H2O + 3 NADP(+) + zymosterol  (cytoplasm)

1300. (5Z,13E)-(15S)-9alpha,11alpha,15-trihydroxyprosta-5,13-dienoate:NADP+ 9-oxidoreductase; (r_0410)
   NADP(+) + prostaglandin F2alpha → H+ + NADPH + prostaglandin E2  (cytoplasm)
   Genes: KLMA_10783

1301. Succinate-semialdehyde:NADP+ oxidoreductase (r_0601_1)
   H2O + NADP(+) + succinic semialdehyde → 2 H+ + NADPH + succinate  (cytoplasm)
   Genes: KLMA_30136

1302. Succinate-semialdehyde:NADP+ oxidoreductase (r_0601_2)
   H2O + NADP(+) + succinic semialdehyde → 2 H+ + NADPH + succinate  (cytoplasm)
   Genes: KLMA_60125

1303. D-Glycerate:NADP+ 2-oxidoreductase (r_0624_fwd)
   NADP(+) + D-glycerate → H+ + NADPH + hydroxypyruvate  (cytoplasm)
   Genes: KLMA_10097

1304. D-Glycerate:NAD+ 2-oxidoreductase (r_0622_rvs)
   H+ + NADH + hydroxypyruvate → NAD + D-glycerate  (cytoplasm)
   Genes: KLMA_10097

1305. D-Glycerate:NAD+ 2-oxidoreductase (r_0622_fwd)
   NAD + D-glycerate → H+ + NADH + hydroxypyruvate  (cytoplasm)
   Genes: KLMA_10097

1306. D-Glycerate:NADP+ 2-oxidoreductase (r_0624_rvs)
   H+ + NADPH + hydroxypyruvate → NADP(+) + D-glycerate  (cytoplasm)
   Genes: KLMA_10097

1307. L-homoserine:NADP+ oxidoreductase (r_0630_fwd)
   NADP(+) + L-homoserine → H+ + NADPH + L-aspartate 4-semialdehyde  (cytoplasm)
   Genes: KLMA_40491

1308. L-Homoserine:NAD+ oxidoreductase (r_0628_rvs)
   H+ + NADH + L-aspartate 4-semialdehyde → NAD + L-homoserine  (cytoplasm)
   Genes: KLMA_40491

1309. ATP:L-homoserine O-phosphotransferase (r_0627)
   ATP + L-homoserine → H+ + ADP + O-phospho-L-homoserine  (cytoplasm)
   Genes: KLMA_20086

1310. O-phospho-L-homoserine phosphate-lyase (adding water;L-threonine-forming) (r_0625)
   H2O + O-phospho-L-homoserine → phosphate + L-threonine  (cytoplasm)
   Genes: KLMA_30491

1311. L-threonine acetaldehyde-lyase (glycine-forming) (r_0614_1_fwd)
   L-threonine → acetaldehyde + L-glycine  (cytoplasm)
   Genes: KLMA_10781

1312. Ethanol:NADP+ oxidoreductase (r_0011_3)
   H+ + acetaldehyde + NADPH → NADP(+) + ethanol  (cytoplasm)
   Genes: KLMA_80306

1313. 4-Hydroxyphenylacetaldehyde:NADP+ oxidoreductase (r_0778_1_fwd)
   H2O + NADP(+) + 4-hydroxyphenylacetaldehyde → H+ + NADPH + 4-hydroxyphenylacetate  (cytoplasm)
   Genes: KLMA_20673

1314. 4-Hydroxyphenylacetaldehyde:NAD+ oxidoreductase (r_0776_1_rvs)
   H+ + NADH + 4-hydroxyphenylacetate → H2O + NAD + 4-hydroxyphenylacetaldehyde  (cytoplasm)
   Genes: KLMA_20673

1315. 4-Hydroxyphenylacetaldehyde:NAD+ oxidoreductase (r_0776_1_fwd)
   H2O + NAD + 4-hydroxyphenylacetaldehyde → H+ + NADH + 4-hydroxyphenylacetate  (cytoplasm)
   Genes: KLMA_20673

1316. 4-Hydroxyphenylacetaldehyde:NAD+ oxidoreductase (r_0776_2_rvs)
   H+ + NADH + 4-hydroxyphenylacetate → H2O + NAD + 4-hydroxyphenylacetaldehyde  (cytoplasm)
   Genes: KLMA_50012

1317. 4-Hydroxyphenylacetaldehyde:NAD+ oxidoreductase (r_0776_2_fwd)
   H2O + NAD + 4-hydroxyphenylacetaldehyde → H+ + NADH + 4-hydroxyphenylacetate  (cytoplasm)
   Genes: KLMA_50012

1318. 4-Hydroxyphenylacetaldehyde:NAD+ oxidoreductase (r_0776_3_rvs)
   H+ + NADH + 4-hydroxyphenylacetate → H2O + NAD + 4-hydroxyphenylacetaldehyde  (cytoplasm)
   Genes: KLMA_40404

1319. 4-Hydroxyphenylacetaldehyde:NAD+ oxidoreductase (r_0776_3_fwd)
   H2O + NAD + 4-hydroxyphenylacetaldehyde → H+ + NADH + 4-hydroxyphenylacetate  (cytoplasm)
   Genes: KLMA_40404

1320. 4-Hydroxyphenylacetaldehyde:NAD+ oxidoreductase (r_0776_4_rvs)
   H+ + NADH + 4-hydroxyphenylacetate → H2O + NAD + 4-hydroxyphenylacetaldehyde  (cytoplasm)
   Genes: KLMA_10742

1321. 4-Hydroxyphenylacetaldehyde:NAD+ oxidoreductase (r_0776_4_fwd)
   H2O + NAD + 4-hydroxyphenylacetaldehyde → H+ + NADH + 4-hydroxyphenylacetate  (cytoplasm)
   Genes: KLMA_10742

1322. 4-Hydroxyphenylacetaldehyde:NAD+ oxidoreductase (r_0776_5_rvs)
   H+ + NADH + 4-hydroxyphenylacetate → H2O + NAD + 4-hydroxyphenylacetaldehyde  (cytoplasm)
   Genes: KLMA_20672

1323. 4-Hydroxyphenylacetaldehyde:NAD+ oxidoreductase (r_0776_5_fwd)
   H2O + NAD + 4-hydroxyphenylacetaldehyde → H+ + NADH + 4-hydroxyphenylacetate  (cytoplasm)
   Genes: KLMA_20672

1324. 4-Hydroxyphenylacetaldehyde:NADP+ oxidoreductase (r_0778_1_rvs)
   H+ + NADPH + 4-hydroxyphenylacetate → H2O + NADP(+) + 4-hydroxyphenylacetaldehyde  (cytoplasm)
   Genes: KLMA_20673

1325. 4-Hydroxyphenylacetaldehyde:NADP+ oxidoreductase (r_0778_2_fwd)
   H2O + NADP(+) + 4-hydroxyphenylacetaldehyde → H+ + NADPH + 4-hydroxyphenylacetate  (cytoplasm)
   Genes: KLMA_50012

1326. 4-Hydroxyphenylacetaldehyde:NADP+ oxidoreductase (r_0778_2_rvs)
   H+ + NADPH + 4-hydroxyphenylacetate → H2O + NADP(+) + 4-hydroxyphenylacetaldehyde  (cytoplasm)
   Genes: KLMA_50012

1327. 4-Hydroxyphenylacetaldehyde:NADP+ oxidoreductase (r_0778_3_fwd)
   H2O + NADP(+) + 4-hydroxyphenylacetaldehyde → H+ + NADPH + 4-hydroxyphenylacetate  (cytoplasm)
   Genes: KLMA_40404

1328. 4-Hydroxyphenylacetaldehyde:NADP+ oxidoreductase (r_0778_3_rvs)
   H+ + NADPH + 4-hydroxyphenylacetate → H2O + NADP(+) + 4-hydroxyphenylacetaldehyde  (cytoplasm)
   Genes: KLMA_40404

1329. 4-Hydroxyphenylacetaldehyde:NADP+ oxidoreductase (r_0778_4_fwd)
   H2O + NADP(+) + 4-hydroxyphenylacetaldehyde → H+ + NADPH + 4-hydroxyphenylacetate  (cytoplasm)
   Genes: KLMA_10742

1330. 4-Hydroxyphenylacetaldehyde:NADP+ oxidoreductase (r_0778_4_rvs)
   H+ + NADPH + 4-hydroxyphenylacetate → H2O + NADP(+) + 4-hydroxyphenylacetaldehyde  (cytoplasm)
   Genes: KLMA_10742

1331. 4-Hydroxyphenylacetaldehyde:NADP+ oxidoreductase (r_0778_5_fwd)
   H2O + NADP(+) + 4-hydroxyphenylacetaldehyde → H+ + NADPH + 4-hydroxyphenylacetate  (cytoplasm)
   Genes: KLMA_20672

1332. 4-Hydroxyphenylacetaldehyde:NADP+ oxidoreductase (r_0778_5_rvs)
   H+ + NADPH + 4-hydroxyphenylacetate → H2O + NADP(+) + 4-hydroxyphenylacetaldehyde  (cytoplasm)
   Genes: KLMA_20672

1333. 3,4-Dihydroxyphenylacetaldehyde:NADP+ oxidoreductase (r_0782_1_fwd)
   H2O + NADP(+) + 3,4-dihydroxyphenylacetaldehyde → H+ + NADPH + 3,4-dihydroxyphenylacetate  (cytoplasm)
   Genes: KLMA_20673

1334. 3,4-Dihydroxyphenylacetaldehyde:NAD+ oxidoreductase (r_0780_1_rvs)
   H+ + NADH + 3,4-dihydroxyphenylacetate → H2O + NAD + 3,4-dihydroxyphenylacetaldehyde  (cytoplasm)
   Genes: KLMA_20673

1335. 3,4-Dihydroxyphenylacetaldehyde:NAD+ oxidoreductase (r_0780_1_fwd)
   H2O + NAD + 3,4-dihydroxyphenylacetaldehyde → H+ + NADH + 3,4-dihydroxyphenylacetate  (cytoplasm)
   Genes: KLMA_20673

1336. 3,4-Dihydroxyphenylacetaldehyde:NAD+ oxidoreductase (r_0780_2_rvs)
   H+ + NADH + 3,4-dihydroxyphenylacetate → H2O + NAD + 3,4-dihydroxyphenylacetaldehyde  (cytoplasm)
   Genes: KLMA_50012

1337. 3,4-Dihydroxyphenylacetaldehyde:NAD+ oxidoreductase (r_0780_2_fwd)
   H2O + NAD + 3,4-dihydroxyphenylacetaldehyde → H+ + NADH + 3,4-dihydroxyphenylacetate  (cytoplasm)
   Genes: KLMA_50012

1338. 3,4-Dihydroxyphenylacetaldehyde:NAD+ oxidoreductase (r_0780_3_rvs)
   H+ + NADH + 3,4-dihydroxyphenylacetate → H2O + NAD + 3,4-dihydroxyphenylacetaldehyde  (cytoplasm)
   Genes: KLMA_40404

1339. 3,4-Dihydroxyphenylacetaldehyde:NAD+ oxidoreductase (r_0780_3_fwd)
   H2O + NAD + 3,4-dihydroxyphenylacetaldehyde → H+ + NADH + 3,4-dihydroxyphenylacetate  (cytoplasm)
   Genes: KLMA_40404

1340. 3,4-Dihydroxyphenylacetaldehyde:NAD+ oxidoreductase (r_0780_4_rvs)
   H+ + NADH + 3,4-dihydroxyphenylacetate → H2O + NAD + 3,4-dihydroxyphenylacetaldehyde  (cytoplasm)
   Genes: KLMA_10742

1341. 3,4-Dihydroxyphenylacetaldehyde:NAD+ oxidoreductase (r_0780_4_fwd)
   H2O + NAD + 3,4-dihydroxyphenylacetaldehyde → H+ + NADH + 3,4-dihydroxyphenylacetate  (cytoplasm)
   Genes: KLMA_10742

1342. 3,4-Dihydroxyphenylacetaldehyde:NAD+ oxidoreductase (r_0780_5_rvs)
   H+ + NADH + 3,4-dihydroxyphenylacetate → H2O + NAD + 3,4-dihydroxyphenylacetaldehyde  (cytoplasm)
   Genes: KLMA_20672

1343. 3,4-Dihydroxyphenylacetaldehyde:NAD+ oxidoreductase (r_0780_5_fwd)
   H2O + NAD + 3,4-dihydroxyphenylacetaldehyde → H+ + NADH + 3,4-dihydroxyphenylacetate  (cytoplasm)
   Genes: KLMA_20672

1344. 3,4-Dihydroxyphenylacetaldehyde:NADP+ oxidoreductase (r_0782_1_rvs)
   H+ + NADPH + 3,4-dihydroxyphenylacetate → H2O + NADP(+) + 3,4-dihydroxyphenylacetaldehyde  (cytoplasm)
   Genes: KLMA_20673

1345. 3,4-Dihydroxyphenylacetaldehyde:NADP+ oxidoreductase (r_0782_2_fwd)
   H2O + NADP(+) + 3,4-dihydroxyphenylacetaldehyde → H+ + NADPH + 3,4-dihydroxyphenylacetate  (cytoplasm)
   Genes: KLMA_50012

1346. 3,4-Dihydroxyphenylacetaldehyde:NADP+ oxidoreductase (r_0782_2_rvs)
   H+ + NADPH + 3,4-dihydroxyphenylacetate → H2O + NADP(+) + 3,4-dihydroxyphenylacetaldehyde  (cytoplasm)
   Genes: KLMA_50012

1347. 3,4-Dihydroxyphenylacetaldehyde:NADP+ oxidoreductase (r_0782_3_fwd)
   H2O + NADP(+) + 3,4-dihydroxyphenylacetaldehyde → H+ + NADPH + 3,4-dihydroxyphenylacetate  (cytoplasm)
   Genes: KLMA_40404

1348. 3,4-Dihydroxyphenylacetaldehyde:NADP+ oxidoreductase (r_0782_3_rvs)
   H+ + NADPH + 3,4-dihydroxyphenylacetate → H2O + NADP(+) + 3,4-dihydroxyphenylacetaldehyde  (cytoplasm)
   Genes: KLMA_40404

1349. 3,4-Dihydroxyphenylacetaldehyde:NADP+ oxidoreductase (r_0782_4_fwd)
   H2O + NADP(+) + 3,4-dihydroxyphenylacetaldehyde → H+ + NADPH + 3,4-dihydroxyphenylacetate  (cytoplasm)
   Genes: KLMA_10742

1350. 3,4-Dihydroxyphenylacetaldehyde:NADP+ oxidoreductase (r_0782_4_rvs)
   H+ + NADPH + 3,4-dihydroxyphenylacetate → H2O + NADP(+) + 3,4-dihydroxyphenylacetaldehyde  (cytoplasm)
   Genes: KLMA_10742

1351. 3,4-Dihydroxyphenylacetaldehyde:NADP+ oxidoreductase (r_0782_5_fwd)
   H2O + NADP(+) + 3,4-dihydroxyphenylacetaldehyde → H+ + NADPH + 3,4-dihydroxyphenylacetate  (cytoplasm)
   Genes: KLMA_20672

1352. 3,4-Dihydroxyphenylacetaldehyde:NADP+ oxidoreductase (r_0782_5_rvs)
   H+ + NADPH + 3,4-dihydroxyphenylacetate → H2O + NADP(+) + 3,4-dihydroxyphenylacetaldehyde  (cytoplasm)
   Genes: KLMA_20672

1353. 3,4-Dihydroxymandelaldehyde:NADP+ oxidoreductase (r_0788_1_fwd)
   H2O + NADP(+) + 3,4-dihydroxymandelaldehyde → H+ + NADPH + 3,4-dihydroxymandelate  (cytoplasm)
   Genes: KLMA_20673

1354. 3,4-Dihydroxymandelaldehyde:NAD+ oxidoreductase (r_0786_1_rvs)
   H+ + NADH + 3,4-dihydroxymandelate → H2O + NAD + 3,4-dihydroxymandelaldehyde  (cytoplasm)
   Genes: KLMA_20673

1355. 3,4-dihydroxyphenylethyleneglycol:NAD+ oxidoreductase (r_0785_1_rvs)
   H+ + NADH + 3,4-dihydroxymandelaldehyde → NAD + 3,4-dihydroxyphenylethyleneglycol  (cytoplasm)
   Genes: KLMA_40102

1356. 3,4-dihydroxyphenylethyleneglycol:NAD+ oxidoreductase (r_0785_1_fwd)
   NAD + 3,4-dihydroxyphenylethyleneglycol → H+ + NADH + 3,4-dihydroxymandelaldehyde  (cytoplasm)
   Genes: KLMA_40102

1357. 3,4-dihydroxyphenylethyleneglycol:NAD+ oxidoreductase (r_0785_2_rvs)
   H+ + NADH + 3,4-dihydroxymandelaldehyde → NAD + 3,4-dihydroxyphenylethyleneglycol  (cytoplasm)
   Genes: KLMA_40220

1358. 3,4-dihydroxyphenylethyleneglycol:NAD+ oxidoreductase (r_0785_2_fwd)
   NAD + 3,4-dihydroxyphenylethyleneglycol → H+ + NADH + 3,4-dihydroxymandelaldehyde  (cytoplasm)
   Genes: KLMA_40220

1359. 3,4-dihydroxyphenylethyleneglycol:NAD+ oxidoreductase (r_0785_3_rvs)
   H+ + NADH + 3,4-dihydroxymandelaldehyde → NAD + 3,4-dihydroxyphenylethyleneglycol  (cytoplasm)
   Genes: KLMA_80306

1360. 3,4-dihydroxyphenylethyleneglycol:NAD+ oxidoreductase (r_0785_3_fwd)
   NAD + 3,4-dihydroxyphenylethyleneglycol → H+ + NADH + 3,4-dihydroxymandelaldehyde  (cytoplasm)
   Genes: KLMA_80306

1361. 3,4-dihydroxyphenylethyleneglycol:NAD+ oxidoreductase (r_0785_4_rvs)
   H+ + NADH + 3,4-dihydroxymandelaldehyde → NAD + 3,4-dihydroxyphenylethyleneglycol  (cytoplasm)
   Genes: KLMA_20158

1362. 3,4-dihydroxyphenylethyleneglycol:NAD+ oxidoreductase (r_0785_4_fwd)
   NAD + 3,4-dihydroxyphenylethyleneglycol → H+ + NADH + 3,4-dihydroxymandelaldehyde  (cytoplasm)
   Genes: KLMA_20158

1363. 3,4-dihydroxyphenylethyleneglycol:NAD+ oxidoreductase (r_0785_5_rvs)
   H+ + NADH + 3,4-dihydroxymandelaldehyde → NAD + 3,4-dihydroxyphenylethyleneglycol  (cytoplasm)
   Genes: KLMA_20005

1364. 3,4-dihydroxyphenylethyleneglycol:NAD+ oxidoreductase (r_0785_5_fwd)
   NAD + 3,4-dihydroxyphenylethyleneglycol → H+ + NADH + 3,4-dihydroxymandelaldehyde  (cytoplasm)
   Genes: KLMA_20005

1365. 3,4-dihydroxyphenylethyleneglycol:NAD+ oxidoreductase (r_0785_6_rvs)
   H+ + NADH + 3,4-dihydroxymandelaldehyde → NAD + 3,4-dihydroxyphenylethyleneglycol  (cytoplasm)
   Genes: KLMA_50315

1366. 3,4-dihydroxyphenylethyleneglycol:NAD+ oxidoreductase (r_0785_6_fwd)
   NAD + 3,4-dihydroxyphenylethyleneglycol → H+ + NADH + 3,4-dihydroxymandelaldehyde  (cytoplasm)
   Genes: KLMA_50315

1367. 3,4-dihydroxyphenylethyleneglycol:NAD+ oxidoreductase (r_0785_7_rvs)
   H+ + NADH + 3,4-dihydroxymandelaldehyde → NAD + 3,4-dihydroxyphenylethyleneglycol  (cytoplasm)
   Genes: KLMA_40624

1368. 3,4-dihydroxyphenylethyleneglycol:NAD+ oxidoreductase (r_0785_7_fwd)
   NAD + 3,4-dihydroxyphenylethyleneglycol → H+ + NADH + 3,4-dihydroxymandelaldehyde  (cytoplasm)
   Genes: KLMA_40624

1369. 3,4-Dihydroxymandelaldehyde:NAD+ oxidoreductase (r_0786_1_fwd)
   H2O + NAD + 3,4-dihydroxymandelaldehyde → H+ + NADH + 3,4-dihydroxymandelate  (cytoplasm)
   Genes: KLMA_20673

1370. 3,4-Dihydroxymandelaldehyde:NAD+ oxidoreductase (r_0786_2_rvs)
   H+ + NADH + 3,4-dihydroxymandelate → H2O + NAD + 3,4-dihydroxymandelaldehyde  (cytoplasm)
   Genes: KLMA_50012

1371. 3,4-Dihydroxymandelaldehyde:NAD+ oxidoreductase (r_0786_2_fwd)
   H2O + NAD + 3,4-dihydroxymandelaldehyde → H+ + NADH + 3,4-dihydroxymandelate  (cytoplasm)
   Genes: KLMA_50012

1372. 3,4-Dihydroxymandelaldehyde:NAD+ oxidoreductase (r_0786_3_rvs)
   H+ + NADH + 3,4-dihydroxymandelate → H2O + NAD + 3,4-dihydroxymandelaldehyde  (cytoplasm)
   Genes: KLMA_40404

1373. 3,4-Dihydroxymandelaldehyde:NAD+ oxidoreductase (r_0786_3_fwd)
   H2O + NAD + 3,4-dihydroxymandelaldehyde → H+ + NADH + 3,4-dihydroxymandelate  (cytoplasm)
   Genes: KLMA_40404

1374. 3,4-Dihydroxymandelaldehyde:NAD+ oxidoreductase (r_0786_4_rvs)
   H+ + NADH + 3,4-dihydroxymandelate → H2O + NAD + 3,4-dihydroxymandelaldehyde  (cytoplasm)
   Genes: KLMA_10742

1375. 3,4-Dihydroxymandelaldehyde:NAD+ oxidoreductase (r_0786_4_fwd)
   H2O + NAD + 3,4-dihydroxymandelaldehyde → H+ + NADH + 3,4-dihydroxymandelate  (cytoplasm)
   Genes: KLMA_10742

1376. 3,4-Dihydroxymandelaldehyde:NAD+ oxidoreductase (r_0786_5_rvs)
   H+ + NADH + 3,4-dihydroxymandelate → H2O + NAD + 3,4-dihydroxymandelaldehyde  (cytoplasm)
   Genes: KLMA_20672

1377. 3,4-Dihydroxymandelaldehyde:NAD+ oxidoreductase (r_0786_5_fwd)
   H2O + NAD + 3,4-dihydroxymandelaldehyde → H+ + NADH + 3,4-dihydroxymandelate  (cytoplasm)
   Genes: KLMA_20672

1378. 3,4-Dihydroxymandelaldehyde:NADP+ oxidoreductase (r_0788_1_rvs)
   H+ + NADPH + 3,4-dihydroxymandelate → H2O + NADP(+) + 3,4-dihydroxymandelaldehyde  (cytoplasm)
   Genes: KLMA_20673

1379. 3,4-Dihydroxymandelaldehyde:NADP+ oxidoreductase (r_0788_2_fwd)
   H2O + NADP(+) + 3,4-dihydroxymandelaldehyde → H+ + NADPH + 3,4-dihydroxymandelate  (cytoplasm)
   Genes: KLMA_50012

1380. 3,4-Dihydroxymandelaldehyde:NADP+ oxidoreductase (r_0788_2_rvs)
   H+ + NADPH + 3,4-dihydroxymandelate → H2O + NADP(+) + 3,4-dihydroxymandelaldehyde  (cytoplasm)
   Genes: KLMA_50012

1381. 3,4-Dihydroxymandelaldehyde:NADP+ oxidoreductase (r_0788_3_fwd)
   H2O + NADP(+) + 3,4-dihydroxymandelaldehyde → H+ + NADPH + 3,4-dihydroxymandelate  (cytoplasm)
   Genes: KLMA_40404

1382. 3,4-Dihydroxymandelaldehyde:NADP+ oxidoreductase (r_0788_3_rvs)
   H+ + NADPH + 3,4-dihydroxymandelate → H2O + NADP(+) + 3,4-dihydroxymandelaldehyde  (cytoplasm)
   Genes: KLMA_40404

1383. 3,4-Dihydroxymandelaldehyde:NADP+ oxidoreductase (r_0788_4_fwd)
   H2O + NADP(+) + 3,4-dihydroxymandelaldehyde → H+ + NADPH + 3,4-dihydroxymandelate  (cytoplasm)
   Genes: KLMA_10742

1384. 3,4-Dihydroxymandelaldehyde:NADP+ oxidoreductase (r_0788_4_rvs)
   H+ + NADPH + 3,4-dihydroxymandelate → H2O + NADP(+) + 3,4-dihydroxymandelaldehyde  (cytoplasm)
   Genes: KLMA_10742

1385. 3,4-Dihydroxymandelaldehyde:NADP+ oxidoreductase (r_0788_5_fwd)
   H2O + NADP(+) + 3,4-dihydroxymandelaldehyde → H+ + NADPH + 3,4-dihydroxymandelate  (cytoplasm)
   Genes: KLMA_20672

1386. 3,4-Dihydroxymandelaldehyde:NADP+ oxidoreductase (r_0788_5_rvs)
   H+ + NADPH + 3,4-dihydroxymandelate → H2O + NADP(+) + 3,4-dihydroxymandelaldehyde  (cytoplasm)
   Genes: KLMA_20672

1387. 3-Methoxy-4-hydroxyphenylacetaldehyde:NADP+ oxidoreductase (r_0792_1_fwd)
   H2O + NADP(+) + 3-methoxy-4-hydroxyphenylacetaldehyde → H+ + NADPH + homovanillate  (cytoplasm)
   Genes: KLMA_20673

1388. 3-Methoxy-4-hydroxyphenylacetaldehyde:NAD+ oxidoreductase (r_0790_1_rvs)
   H+ + NADH + homovanillate → H2O + NAD + 3-methoxy-4-hydroxyphenylacetaldehyde  (cytoplasm)
   Genes: KLMA_20673

1389. 3-Methoxy-4-hydroxyphenylacetaldehyde:NAD+ oxidoreductase (r_0790_1_fwd)
   H2O + NAD + 3-methoxy-4-hydroxyphenylacetaldehyde → H+ + NADH + homovanillate  (cytoplasm)
   Genes: KLMA_20673

1390. 3-Methoxy-4-hydroxyphenylacetaldehyde:NAD+ oxidoreductase (r_0790_2_rvs)
   H+ + NADH + homovanillate → H2O + NAD + 3-methoxy-4-hydroxyphenylacetaldehyde  (cytoplasm)
   Genes: KLMA_50012

1391. 3-Methoxy-4-hydroxyphenylacetaldehyde:NAD+ oxidoreductase (r_0790_2_fwd)
   H2O + NAD + 3-methoxy-4-hydroxyphenylacetaldehyde → H+ + NADH + homovanillate  (cytoplasm)
   Genes: KLMA_50012

1392. 3-Methoxy-4-hydroxyphenylacetaldehyde:NAD+ oxidoreductase (r_0790_3_rvs)
   H+ + NADH + homovanillate → H2O + NAD + 3-methoxy-4-hydroxyphenylacetaldehyde  (cytoplasm)
   Genes: KLMA_40404

1393. 3-Methoxy-4-hydroxyphenylacetaldehyde:NAD+ oxidoreductase (r_0790_3_fwd)
   H2O + NAD + 3-methoxy-4-hydroxyphenylacetaldehyde → H+ + NADH + homovanillate  (cytoplasm)
   Genes: KLMA_40404

1394. 3-Methoxy-4-hydroxyphenylacetaldehyde:NAD+ oxidoreductase (r_0790_4_rvs)
   H+ + NADH + homovanillate → H2O + NAD + 3-methoxy-4-hydroxyphenylacetaldehyde  (cytoplasm)
   Genes: KLMA_10742

1395. 3-Methoxy-4-hydroxyphenylacetaldehyde:NAD+ oxidoreductase (r_0790_4_fwd)
   H2O + NAD + 3-methoxy-4-hydroxyphenylacetaldehyde → H+ + NADH + homovanillate  (cytoplasm)
   Genes: KLMA_10742

1396. 3-Methoxy-4-hydroxyphenylacetaldehyde:NAD+ oxidoreductase (r_0790_5_rvs)
   H+ + NADH + homovanillate → H2O + NAD + 3-methoxy-4-hydroxyphenylacetaldehyde  (cytoplasm)
   Genes: KLMA_20672

1397. 3-Methoxy-4-hydroxyphenylacetaldehyde:NAD+ oxidoreductase (r_0790_5_fwd)
   H2O + NAD + 3-methoxy-4-hydroxyphenylacetaldehyde → H+ + NADH + homovanillate  (cytoplasm)
   Genes: KLMA_20672

1398. 3-Methoxy-4-hydroxyphenylacetaldehyde:NADP+ oxidoreductase (r_0792_1_rvs)
   H+ + NADPH + homovanillate → H2O + NADP(+) + 3-methoxy-4-hydroxyphenylacetaldehyde  (cytoplasm)
   Genes: KLMA_20673

1399. 3-Methoxy-4-hydroxyphenylacetaldehyde:NADP+ oxidoreductase (r_0792_2_fwd)
   H2O + NADP(+) + 3-methoxy-4-hydroxyphenylacetaldehyde → H+ + NADPH + homovanillate  (cytoplasm)
   Genes: KLMA_50012

1400. 3-Methoxy-4-hydroxyphenylacetaldehyde:NADP+ oxidoreductase (r_0792_2_rvs)
   H+ + NADPH + homovanillate → H2O + NADP(+) + 3-methoxy-4-hydroxyphenylacetaldehyde  (cytoplasm)
   Genes: KLMA_50012

1401. 3-Methoxy-4-hydroxyphenylacetaldehyde:NADP+ oxidoreductase (r_0792_3_fwd)
   H2O + NADP(+) + 3-methoxy-4-hydroxyphenylacetaldehyde → H+ + NADPH + homovanillate  (cytoplasm)
   Genes: KLMA_40404

1402. 3-Methoxy-4-hydroxyphenylacetaldehyde:NADP+ oxidoreductase (r_0792_3_rvs)
   H+ + NADPH + homovanillate → H2O + NADP(+) + 3-methoxy-4-hydroxyphenylacetaldehyde  (cytoplasm)
   Genes: KLMA_40404

1403. 3-Methoxy-4-hydroxyphenylacetaldehyde:NADP+ oxidoreductase (r_0792_4_fwd)
   H2O + NADP(+) + 3-methoxy-4-hydroxyphenylacetaldehyde → H+ + NADPH + homovanillate  (cytoplasm)
   Genes: KLMA_10742

1404. 3-Methoxy-4-hydroxyphenylacetaldehyde:NADP+ oxidoreductase (r_0792_4_rvs)
   H+ + NADPH + homovanillate → H2O + NADP(+) + 3-methoxy-4-hydroxyphenylacetaldehyde  (cytoplasm)
   Genes: KLMA_10742